Nucleotide metabolism - Streptomyces spinosirectus
KEGG pathway sspn01232
Organism: Streptomyces spinosirectus (Prokaryotes > Bacteria > Actinomycetota > Streptomyces)
Projected from a reference pathway through KEGG orthologs, so not all of it need apply to this organism.
Class: Pathway map

Deoxyribonucleotide biosynthesis, ADP/GDP/CDP/UDP => dATP/dGTP/dCTP/dUTP (module M00053, complete in this genome):
1) ADP => dADP. dADP + Thioredoxin disulfide + H2O <=> Thioredoxin + ADP (R02017, EC 1.17.4.1). Catalysed by ribonucleoside-diphosphate reductase alpha chain: LXH13_26600, LXH13_29250; ribonucleoside-diphosphate reductase beta chain: LXH13_26595.
2) dADP <=> dATP. ATP + dADP <=> ADP + dATP (R01137, EC 2.7.4.6). Catalysed by nucleoside-diphosphate kinase: ndk (LXH13_14475).
3) New starting compound: GDP => dGDP. dGDP + Thioredoxin disulfide + H2O <=> GDP + Thioredoxin (R02019, EC 1.17.4.1). Catalysed by ribonucleoside-diphosphate reductase alpha chain: LXH13_26600, LXH13_29250; ribonucleoside-diphosphate reductase beta chain: LXH13_26595.
4) dGDP <=> dGTP. ATP + dGDP <=> ADP + dGTP (R01857, EC 2.7.4.6). Catalysed by nucleoside-diphosphate kinase: ndk.
5) New starting compound: CDP => dCDP. dCDP + Thioredoxin disulfide + H2O <=> Thioredoxin + CDP (R02024, EC 1.17.4.1). Catalysed by ribonucleoside-diphosphate reductase alpha chain: LXH13_26600, LXH13_29250; ribonucleoside-diphosphate reductase beta chain: LXH13_26595.
6) dCDP <=> dCTP. ATP + dCDP <=> ADP + dCTP (R02326, EC 2.7.4.6). Catalysed by nucleoside-diphosphate kinase: ndk.
7) New starting compound: UDP <=> dUDP. dUDP + Thioredoxin disulfide + H2O <=> Thioredoxin + UDP (R02018, EC 1.17.4.1). Catalysed by ribonucleoside-diphosphate reductase alpha chain: LXH13_26600, LXH13_29250; ribonucleoside-diphosphate reductase beta chain: LXH13_26595.
8) dUDP <=> dUTP. ATP + dUDP <=> ADP + dUTP (R02331, EC 2.7.4.6). Catalysed by nucleoside-diphosphate kinase: ndk.

Pyrimidine deoxyribonucleotide biosynthesis, UDP => dTTP (module M00938, complete in this genome):
1) UDP <=> dUDP. Reaction R02018 (LXH13_26600, LXH13_29250, LXH13_26595), as in step 7 of module M00053.
2) dUDP <=> dUTP. Reaction R02331 (ndk), as in step 8 of module M00053.
3) dUTP => dUMP. dUTP + H2O <=> dUMP + Diphosphate (R02100, EC 3.6.1.23). Catalysed by dUTP diphosphatase: dut (LXH13_29555).
4) dUMP => dTMP. 5,10-Methylenetetrahydrofolate + dUMP + NADPH + H+ <=> Tetrahydrofolate + dTMP + NADP+ (R06613, EC 2.1.1.148). Catalysed by thymidylate synthase (FAD): thyX (LXH13_28955).
5) dTMP => dTDP. ATP + dTMP <=> ADP + dTDP (R02094, EC 2.7.4.9). Catalysed by dTMP kinase: tmk (LXH13_19095).
6) dTDP <=> dTTP. ATP + dTDP <=> ADP + dTTP (R02093, EC 2.7.4.6). Catalysed by nucleoside-diphosphate kinase: ndk.

Guanine ribonucleotide biosynthesis, IMP => GDP,GTP (module M00050, complete in this genome):
1) IMP => Xanthosine 5'-phosphate. IMP + NAD+ + H2O <=> Xanthosine 5'-phosphate + NADH + H+ (R01130, EC 1.1.1.205). Catalysed by IMP dehydrogenase: LXH13_17060, guaB (LXH13_17065).
2) Xanthosine 5'-phosphate => GMP. ATP + Xanthosine 5'-phosphate + Ammonia <=> AMP + Diphosphate + GMP (R01230, EC 6.3.5.2). Catalysed by GMP synthase (glutamine-hydrolysing): guaA (LXH13_16985). Alternatively: ATP + Xanthosine 5'-phosphate + L-Glutamine + H2O <=> AMP + Diphosphate + GMP + L-Glutamate (R01231, EC 6.3.5.2). Catalysed by GMP synthase (glutamine-hydrolysing): guaA.
3) GMP <=> GDP. ATP + GMP <=> ADP + GDP (R00332, EC 2.7.4.8). Catalysed by guanylate kinase: gmk (LXH13_07295).
4) GDP <=> GTP. ATP + GDP <=> ADP + GTP (R00330, EC 2.7.4.6). Catalysed by nucleoside-diphosphate kinase: ndk.

Pyrimidine ribonucleotide biosynthesis, UMP => UDP/UTP,CDP/CTP (module M00052, complete in this genome):
1) UMP <=> UDP. ATP + UMP <=> ADP + UDP (R00158, EC 2.7.4.22). Catalysed by uridylate kinase: pyrH (LXH13_28495).
2) UDP <=> UTP. ATP + UDP <=> ADP + UTP (R00156, EC 2.7.4.6). Catalysed by nucleoside-diphosphate kinase: ndk.
3) UTP => CTP. ATP + UTP + Ammonia <=> ADP + Orthophosphate + CTP (R00571, EC 6.3.4.2). Catalysed by CTP synthase: LXH13_09125. Alternatively: ATP + UTP + L-Glutamine + H2O <=> ADP + Orthophosphate + CTP + L-Glutamate (R00573, EC 6.3.4.2). Catalysed by CTP synthase: LXH13_09125.
4) CTP <=> CDP. ATP + CDP <=> ADP + CTP (R00570, EC 2.7.4.6). Catalysed by nucleoside-diphosphate kinase: ndk.

Adenine ribonucleotide degradation, AMP => Urate (module M00958, complete in this genome):
1) AMP => IMP. Reaction R00181. No gene is listed for this step.
2) IMP => Inosine. IMP + H2O <=> Inosine + Orthophosphate (R01126, EC 3.1.3.5). Catalysed by 5'-nucleotidase: LXH13_15800.
3) From the substrate of step 1: AMP => Adenosine. AMP + H2O <=> Adenosine + Orthophosphate (R00183, EC 3.1.3.5). Catalysed by 5'-nucleotidase: LXH13_15800.
4) Adenosine => Inosine. Adenosine + H2O <=> Inosine + Ammonia (R01560, EC 3.5.4.4). Catalysed by adenosine deaminase: LXH13_02595, LXH13_16305, LXH13_17500; purine-nucleoside/S-methyl-5'-thioadenosine phosphorylase / adenosine deaminase: pgeF (LXH13_10960).
5) Inosine <=> Hypoxanthine. Inosine + Orthophosphate <=> Hypoxanthine + alpha-D-Ribose 1-phosphate (R01863, EC 2.4.2.1). Catalysed by purine-nucleoside phosphorylase: LXH13_16225; purine-nucleoside/S-methyl-5'-thioadenosine phosphorylase / adenosine deaminase: pgeF.
6) Hypoxanthine => Xanthine. Hypoxanthine + NAD+ + H2O <=> Xanthine + NADH + H+ (R01768, EC 1.17.1.4). Catalysed by xanthine dehydrogenase YagR molybdenum-binding subunit: LXH13_37480; xanthine dehydrogenase YagS FAD-binding subunit: LXH13_37475; xanthine dehydrogenase small subunit: LXH13_21345; xanthine dehydrogenase large subunit: xdhB (LXH13_21350); xanthine dehydrogenase YagT iron-sulfur-binding subunit: LXH13_37470.
7) Xanthine => Urate. Xanthine + NAD+ + H2O <=> Urate + NADH + H+ (R02103, EC 1.17.1.4). Catalysed by xanthine dehydrogenase YagR molybdenum-binding subunit: LXH13_37480; xanthine dehydrogenase YagS FAD-binding subunit: LXH13_37475; xanthine dehydrogenase small subunit: LXH13_21345; xanthine dehydrogenase large subunit: xdhB; xanthine dehydrogenase YagT iron-sulfur-binding subunit: LXH13_37470.

Adenine ribonucleotide biosynthesis, IMP => ADP,ATP (module M00049, complete in this genome):
1) IMP => N6-(1,2-Dicarboxyethyl)-AMP. GTP + IMP + L-Aspartate <=> GDP + Orthophosphate + N6-(1,2-Dicarboxyethyl)-AMP (R01135, EC 6.3.4.4). Catalysed by adenylosuccinate synthase: LXH13_19645.
2) N6-(1,2-Dicarboxyethyl)-AMP => AMP. N6-(1,2-Dicarboxyethyl)-AMP <=> Fumarate + AMP (R01083, EC 4.3.2.2). Catalysed by adenylosuccinate lyase: purB (LXH13_05780).
3) AMP <=> ADP. ATP + AMP <=> 2 ADP (R00127, EC 2.7.4.3). Catalysed by adenylate kinase: LXH13_17295.
4) ADP <=> ATP. ATP + NDP <=> ADP + Nucleoside triphosphate (R00331, EC 2.7.4.6). Catalysed by nucleoside-diphosphate kinase: ndk.

Guanine ribonucleotide degradation, GMP => Urate (module M00959, partly present):
1) GMP => Guanosine. GMP + H2O <=> Guanosine + Orthophosphate (R01227, EC 3.1.3.5). Catalysed by 5'-nucleotidase: LXH13_15800.
2) Guanosine <=> Guanine. Guanosine + Orthophosphate <=> Guanine + alpha-D-Ribose 1-phosphate (R02147, EC 2.4.2.1). Catalysed by purine-nucleoside phosphorylase: LXH13_16225; purine-nucleoside/S-methyl-5'-thioadenosine phosphorylase / adenosine deaminase: pgeF.
3) Guanine => Xanthine. Reaction R01676. No gene is listed for this step.
4) Xanthine => Urate. Reaction R02103 (LXH13_37480, LXH13_37475, LXH13_21345, xdhB, LXH13_37470), as in step 7 of module M00958.

Further reactions:
  Adenine <=> AMP. AMP + Diphosphate <=> Adenine + 5-Phospho-alpha-D-ribose 1-diphosphate (R00190, EC 2.4.2.7). Catalysed by adenine phosphoribosyltransferase: LXH13_07485.
  Adenine => Hypoxanthine. Adenine + H2O <=> Hypoxanthine + Ammonia (R01244, EC 3.5.4.2). Catalysed by adenine deaminase: LXH13_13785.
  Hypoxanthine => IMP. IMP + Diphosphate <=> Hypoxanthine + 5-Phospho-alpha-D-ribose 1-diphosphate (R01132, EC 2.4.2.8). Catalysed by hypoxanthine phosphoribosyltransferase: hpt (LXH13_18935).
  GMP => IMP. IMP + Ammonia + NADP+ <=> GMP + NADPH + H+ (R01134, EC 1.7.1.7). Catalysed by GMP reductase: LXH13_07235.
  dGTP => Deoxyguanosine. dGTP + H2O <=> Deoxyguanosine + Triphosphate (R01856, EC 3.1.5.1). Catalysed by dGTPase: LXH13_13310.
  dGMP => Deoxyguanosine. dGMP + H2O <=> Deoxyguanosine + Orthophosphate (R01968, EC 3.1.3.5). Catalysed by 5'-nucleotidase: LXH13_15800.
  Deoxyguanosine <=> Guanine. Deoxyguanosine + Orthophosphate <=> Guanine + 2-Deoxy-D-ribose 1-phosphate (R01969, EC 2.4.2.1). Catalysed by purine-nucleoside phosphorylase: LXH13_16225.
  Guanine => GMP. GMP + Diphosphate <=> Guanine + 5-Phospho-alpha-D-ribose 1-diphosphate (R01229, EC 2.4.2.8). Catalysed by hypoxanthine phosphoribosyltransferase: hpt.
  dGMP <=> dGDP. ATP + dGMP <=> ADP + dGDP (R02090, EC 2.7.4.8). Catalysed by guanylate kinase: gmk.
  Cytosine => Uracil. Cytosine + H2O <=> Uracil + Ammonia (R00974, EC 3.5.4.1). Catalysed by cytosine/creatinine deaminase: LXH13_17560; cytosine/creatinine deaminase: LXH13_18315.
  Uracil => UMP. UMP + Diphosphate <=> Uracil + 5-Phospho-alpha-D-ribose 1-diphosphate (R00966, EC 2.4.2.9). Catalysed by uracil phosphoribosyltransferase: upp (LXH13_21275); pyrimidine operon attenuation protein / uracil phosphoribosyltransferase: pyrR (LXH13_07340).
  UMP => Uridine. UMP + H2O <=> Uridine + Orthophosphate (R00963, EC 3.1.3.5). Catalysed by 5'-nucleotidase: LXH13_15800.
  Uridine => UMP. ATP + Uridine <=> ADP + UMP (R00964, EC 2.7.1.48). Catalysed by uridine kinase: LXH13_16265.
  Uridine => UMP. GTP + Uridine <=> GDP + UMP (R00968, EC 2.7.1.48). Catalysed by uridine kinase: LXH13_16265.
  CMP => Cytidine. CMP + H2O <=> Cytidine + Orthophosphate (R00511, EC 3.1.3.5). Catalysed by 5'-nucleotidase: LXH13_15800.
  Cytidine => CMP. ATP + Cytidine <=> ADP + CMP (R00513, EC 2.7.1.48). Catalysed by uridine kinase: LXH13_16265.
  CMP <=> CDP. ATP + CMP <=> ADP + CDP (R00512, EC 2.7.4.25). Catalysed by CMP/dCMP kinase: cmk (LXH13_09025).
  Cytidine => CMP. GTP + Cytidine <=> GDP + CMP (R00517, EC 2.7.1.48). Catalysed by uridine kinase: LXH13_16265.
  Cytidine => Uridine. Cytidine + H2O <=> Uridine + Ammonia (R01878, EC 3.5.4.5). Catalysed by cytidine deaminase: LXH13_16350.
  dUMP => dUDP. ATP + dUMP <=> ADP + dUDP (R02098, EC 2.7.4.9). Catalysed by dTMP kinase: tmk.
  dUMP => Deoxyuridine. dUMP + H2O <=> Deoxyuridine + Orthophosphate (R02102, EC 3.1.3.5). Catalysed by 5'-nucleotidase: LXH13_15800.
  Deoxyuridine => dUMP. ATP + Deoxyuridine <=> ADP + dUMP (R02099, EC 2.7.1.21). Catalysed by thymidine kinase: LXH13_29480.
  dCMP => Deoxycytidine. dCMP + H2O <=> Deoxycytidine + Orthophosphate (R01664, EC 3.1.3.5). Catalysed by 5'-nucleotidase: LXH13_15800.
  dCMP <=> dCDP. ATP + dCMP <=> ADP + dCDP (R01665, EC 2.7.4.25). Catalysed by CMP/dCMP kinase: cmk.
  Deoxycytidine => Deoxyuridine. Deoxycytidine + H2O <=> Deoxyuridine + Ammonia (R02485, EC 3.5.4.5). Catalysed by cytidine deaminase: LXH13_16350.
  dCTP => dUTP. dCTP + H2O <=> dUTP + Ammonia (R02325, EC 3.5.4.13). Catalysed by dCTP deaminase: dcd (LXH13_19895).
  dTMP => Thymidine. dTMP + H2O <=> Thymidine + Orthophosphate (R01569, EC 3.1.3.5). Catalysed by 5'-nucleotidase: LXH13_15800.
  Thymidine => dTMP. ATP + Thymidine <=> ADP + dTMP (R01567, EC 2.7.1.21). Catalysed by thymidine kinase: LXH13_29480.
  Thymidine <=> Thymine. Thymidine + Orthophosphate <=> Thymine + 2-Deoxy-D-ribose 1-phosphate (R01570, EC 2.4.2.4). Catalysed by thymidine phosphorylase: LXH13_16345.
  dTTP => dTMP. dTTP + H2O <=> dTMP + Diphosphate (R11323, EC 3.6.1.-). Catalysed by nucleoside triphosphate pyrophosphatase: LXH13_16185.
  Adenosine <=> AMP. ATP + Adenosine <=> ADP + AMP (R00185, EC 2.7.1.20). Catalysed by adenosine kinase: LXH13_11325.
  Adenosine <=> Adenine. Adenosine + Orthophosphate <=> Adenine + alpha-D-Ribose 1-phosphate (R01561, EC 2.4.2.1). Catalysed by purine-nucleoside phosphorylase: LXH13_16225; purine-nucleoside/S-methyl-5'-thioadenosine phosphorylase / adenosine deaminase: pgeF.
  Xanthine => Xanthosine 5'-phosphate. Xanthosine 5'-phosphate + Diphosphate <=> Xanthine + 5-Phospho-alpha-D-ribose 1-diphosphate (R02142, EC 2.4.2.8). Catalysed by hypoxanthine phosphoribosyltransferase: hpt.
  Xanthosine 5'-phosphate => Xanthosine. Xanthosine 5'-phosphate + H2O <=> Xanthosine + Orthophosphate (R02719, EC 3.1.3.5). Catalysed by 5'-nucleotidase: LXH13_15800.
  Xanthosine <=> Xanthine. Xanthosine + Orthophosphate <=> Xanthine + alpha-D-Ribose 1-phosphate (R02297, EC 2.4.2.1). Catalysed by purine-nucleoside phosphorylase: LXH13_16225.
  UTP => UMP. UTP + H2O <=> UMP + Diphosphate (R00662, EC 3.6.1.-). Catalysed by nucleoside triphosphate pyrophosphatase: LXH13_16185.
  CTP => CMP. CTP + H2O <=> CMP + Diphosphate (R00515, EC 3.6.1.-). Catalysed by nucleoside triphosphate pyrophosphatase: LXH13_16185.
  XTP => Xanthosine 5'-phosphate. XTP + H2O <=> Xanthosine 5'-phosphate + Diphosphate (R02720, EC 3.6.1.66). Catalysed by XTP/dITP diphosphohydrolase: rdgB (LXH13_25225).
  dIDP <=> dITP. ATP + dIDP <=> ADP + dITP (R03530, EC 2.7.4.6). Catalysed by nucleoside-diphosphate kinase: ndk.
  dITP => 2'-Deoxyinosine 5'-phosphate. dITP + H2O <=> 2'-Deoxyinosine 5'-phosphate + Diphosphate (R03531, EC 3.6.1.66). Catalysed by XTP/dITP diphosphohydrolase: rdgB.
  2'-Deoxyinosine 5'-phosphate => Deoxyinosine. 2'-Deoxyinosine 5'-phosphate + H2O <=> Deoxyinosine + Orthophosphate (R12958, EC 3.1.3.5). Catalysed by 5'-nucleotidase: LXH13_15800.
  Deoxyinosine <=> Hypoxanthine. Deoxyinosine + Orthophosphate <=> Hypoxanthine + 2-Deoxy-D-ribose 1-phosphate (R02748, EC 2.4.2.1). Catalysed by purine-nucleoside phosphorylase: LXH13_16225.
  IDP <=> ITP. ATP + IDP <=> ADP + ITP (R00722, EC 2.7.4.6). Catalysed by nucleoside-diphosphate kinase: ndk.
  dAMP <=> dADP. ATP + dAMP <=> ADP + dADP (R01547, EC 2.7.4.3). Catalysed by adenylate kinase: LXH13_17295.
  dAMP => Deoxyadenosine. dAMP + H2O <=> Deoxyadenosine + Orthophosphate (R02088, EC 3.1.3.5). Catalysed by 5'-nucleotidase: LXH13_15800.
  Deoxyadenosine => Deoxyinosine. Deoxyadenosine + H2O <=> Deoxyinosine + Ammonia (R02556, EC 3.5.4.4). Catalysed by adenosine deaminase: LXH13_02595, LXH13_16305, LXH13_17500.
  Deoxyadenosine <=> Adenine. Deoxyadenosine + Orthophosphate <=> Adenine + 2-Deoxy-D-ribose 1-phosphate (R02557, EC 2.4.2.1). Catalysed by purine-nucleoside phosphorylase: LXH13_16225.

Modules complete in this genome:
  Adenine ribonucleotide biosynthesis, IMP => ADP,ATP (M00049)
  Guanine ribonucleotide biosynthesis, IMP => GDP,GTP (M00050)
  Pyrimidine ribonucleotide biosynthesis, UMP => UDP/UTP,CDP/CTP (M00052)
  Deoxyribonucleotide biosynthesis, ADP/GDP/CDP/UDP => dATP/dGTP/dCTP/dUTP (M00053)
  Pyrimidine deoxyribonucleotide biosynthesis, UDP => dTTP (M00938)
  Adenine ribonucleotide degradation, AMP => Urate (M00958)
